One subsystem of AGORA2 Pseudomonas putida B6 2, a genome-scale metabolic model of Pseudomonas putida B6 2, version 2.01: 16 reactions and 12 genes.
Reactions are grouped by the subsystem they have in other AGORA2 strains.

- cytosine + H2O + H+ → Ammonium + uracil in the cytoplasm. Cytosine Deaminase (EC 3.5.4.1), encoded by KKK_RS11925.
- 5,6-dihydrouracil + NADP+ ⇌ H+ + NADPH + uracil in the cytoplasm. Dihydrouracil Dehydrogenase (NADP) (EC 1.3.1.2), encoded by KKK_RS04905.
- 5,6-dihydrouracil + H2O → N-carbamoyl-beta-alaninate + H+ in the cytoplasm. Dihydropyrimidinase (5, 6-Dihydrouracil) (EC 3.5.2.2), encoded by KKK_RS04915 or KKK_RS03890 or KKK_RS29465.
- N-carbamoyl-beta-alaninate + H2O + 2 H+ → beta-alanine + CO2 + Ammonium in the cytoplasm. B-Ureidopropionase (EC 3.5.1.6), encoded by KKK_RS04925.
- 5,6-dihydrothymine + H2O → 3-Ureidoisobutyrate + H+ in the cytoplasm. Dihydropyrimidinase (Dihydrothymine) (EC 3.5.2.2), encoded by KKK_RS04915 or KKK_RS03890 or KKK_RS29465.
- 3-Ureidoisobutyrate + H2O + 2 H+ → D-3-Amino-isobutanoate + CO2 + Ammonium in the cytoplasm. Beta-Ureidopropionase (D-3-Amino-Isobutanoate Forming), encoded by KKK_RS04925.
- 5,6-dihydrothymine + NADP+ ⇌ H+ + NADPH + Thymine in the cytoplasm. Dihydrothymin Dehydrogenase (NADP) (EC 1.3.1.2), encoded by KKK_RS04905.
- phosphate + Thymidine ⇌ 2-Deoxy-D-ribose 1-phosphate + Thymine in the cytoplasm. Thymidine Phosphorylase (EC 2.4.2.2, 2.4.2.4), encoded by KKK_RS28490.
- dUTP + H2O → dUMP + H+ + Diphosphate in the cytoplasm. DUTP Diphosphatase (EC 3.6.1.-, 3.6.1.23, 3.6.1.9), encoded by KKK_RS26175.
- dUMP + H2O → Deoxyuridine + phosphate in the cytoplasm. 5-Nucleotidase (dUMP) (EC 3.1.3.5, 3.1.3.89), encoded by KKK_RS20510 or KKK_RS15315 or KKK_RS19760.
- 5-Methylcytosine + H2O + H+ → Ammonium + Thymine in the cytoplasm. 5-Methylcytosine aminohydrolase (EC 3.5.4.1), encoded by KKK_RS11925.
- dCMP + H2O → Deoxycytidine + phosphate in the cytoplasm. 5-Nucleotidase (dCMP) (EC 3.1.3.5, 3.1.3.89), encoded by KKK_RS20510 or KKK_RS15315.
- CMP + H2O → Cytidine + phosphate in the cytoplasm. 5-Nucleotidase (CMP) (EC 3.1.3.5, 3.1.3.91), encoded by KKK_RS20510 or KKK_RS15315.
- dTMP + H2O → phosphate + Thymidine in the cytoplasm. 5-Nucleotidase (dTMP) (EC 3.1.3.35, 3.1.3.5, 3.1.3.89), encoded by KKK_RS20510 or KKK_RS15315.
- H2O + P1,P4-Bis(5-uridyl) tetraphosphate; UppppU ⇌ 2 H+ + UMP + UTP in the cytoplasm. P1,P4-Bis(5-nucleosyl)-tetraphosphate nucleotidohydrolase (EC 3.6.1.17), encoded by KKK_RS01540.
- H2O + UMP → phosphate + Uridine in the cytoplasm. 5-Nucleotidase (UMP) (EC 3.1.3.5), encoded by KKK_RS20510 or KKK_RS15315.

Genes: KKK_RS04925, KKK_RS11925, KKK_RS04915, KKK_RS03890, KKK_RS29465, KKK_RS04905, KKK_RS26175, KKK_RS20510, KKK_RS15315, KKK_RS19760, KKK_RS28490, KKK_RS01540

Subsystem: Pyrimidine catabolism